One subsystem of EMBL GEMs Jonquetella anthropi DSM 22815, a genome-scale metabolic model of Jonquetella anthropi DSM 22815: 3 reactions and 3 genes.
The model file names no subsystems; reactions are grouped by the subsystem or pathway that their identifiers have in BiGG, VMH, KEGG or MetaCyc, so a group may be only a fragment of its pathway.

1. DCMP deaminase, EC 3.5.4.12
   DCMP + H+ + H2O <-> DUMP + Ammonium  (cytosol)
   Genes: WP_008521653.1

2. Pyruvate kinase(5), EC 2.7.1.40
   H+ + IDP + Phosphoenolpyruvate -> ITP + Pyruvate  (cytosol)
   Genes: WP_008523237.1

3. Uridine kinase (ITP:Uridine), EC 2.7.1.48
   ITP + Uridine -> H+ + IDP + UMP  (cytosol)
   Genes: WP_008520718.1

Genes: WP_008521653.1, WP_008523237.1, WP_008520718.1

Subsystem: Pyrimidine metabolism